lane121s003964_megahit (franciscozorrilla/soil_auxo): Transport, Outer Membrane
Organism: an organism or community that the file does not name
16 reactions and 1 gene.
The model file names no subsystems; reactions are grouped by the subsystem or pathway that their identifiers have in BiGG, VMH, KEGG or MetaCyc, so a group may be only a fragment of its pathway.

1. 1,4-alpha-D-glucan transport via diffusion (extracellular to periplasm) irreversible (14GLUCANtexi), EC 2.4.1.161
   1,4-alpha-D-glucan [extracellular space] -> 1,4-alpha-D-glucan [periplasm]

2. 2 5 diketo D gluconate transport via diffusion  extracellular to periplasm (25DKGLCNtex)
   2,5-diketo-D-gluconate [extracellular space] <-> 2,5-diketo-D-gluconate [periplasm]

3. Ketogluconate transport via diffusion  extracellular to periplasm (2DHGLCNtex)
   2-Dehydro-D-gluconate [extracellular space] <-> 2-Dehydro-D-gluconate [periplasm]

4. 3-methylbutanoic acid transport via diffusion (extracellular to periplasm) (3MBtex)
   3-Methylbutanoic acid [extracellular space] <-> 3-Methylbutanoic acid [periplasm]
   Genes: k141_59_flag_0_multi_321_9768_len_331806_104

5. 3OXOADPt LPAREN ex RPAREN (3OXOADPt_ex)
   3-Oxoadipate [extracellular space] <-> 3-Oxoadipate [periplasm]

6. 4-hydroxybenzaldehyde transport via diffusion (extracellular to periplasm) (4HBALDtex)
   4-Hydroxybenzaldehyde [extracellular space] <-> 4-Hydroxybenzaldehyde [periplasm]
   Genes: k141_59_flag_0_multi_321_9768_len_331806_104

7. 4-Hydroxybenzoate transport (extracellular) (4HBZtex)
   4-Hydroxybenzoate [extracellular space] <-> 4-Hydroxybenzoate [periplasm]
   Genes: k141_59_flag_0_multi_321_9768_len_331806_104

8. Arsenate transporter (extracellular to periplasm) (ASO4tex)
   Arsenate [extracellular space] <-> Arsenate [periplasm]
   Genes: k141_59_flag_0_multi_321_9768_len_331806_104

9. Benzoate transport via diffusion (extracellular to periplasm) (BZtex)
   Benzoate [extracellular space] <-> Benzoate [periplasm]
   Genes: k141_59_flag_0_multi_321_9768_len_331806_104

10. Cromate transport via diffusion (extracellular to periplasm) (CRO4tex)
   Chromate [extracellular space] <-> Chromate [periplasm]
   Genes: k141_59_flag_0_multi_321_9768_len_331806_104

11. Guanine transport via diffusion (extracellular to periplasm) (GUAtex)
   Guanine [extracellular space] <-> Guanine [periplasm]
   Genes: k141_59_flag_0_multi_321_9768_len_331806_104

12. L-cysteate transport via ABC system  (extracellular to periplasm) (LCYSTtex)
   L-Cysteate [extracellular space] <-> L-Cysteate [periplasm]
   Genes: k141_59_flag_0_multi_321_9768_len_331806_104

13. Oxalate:Formate antiporter (extracellular to periplasm) (OXFOtex)
   Oxalate [extracellular space] <-> Oxalate [periplasm]
   Genes: k141_59_flag_0_multi_321_9768_len_331806_104

14. Propanol transport via diffusion (extracellular to periplasm) (PPOHtex)
   1-Propanol [extracellular space] <-> 1-Propanol [periplasm]
   Genes: k141_59_flag_0_multi_321_9768_len_331806_104

15. Pentanoate transport via diffusion (extracellular to periplasm) (PTAtex)
   Pentanoate [extracellular space] <-> Pentanoate [periplasm]
   Genes: k141_59_flag_0_multi_321_9768_len_331806_104

16. Toluene  outer membrane porin transport (TOLtex)
   Toluene [extracellular space] <-> Toluene [periplasm]
   Genes: k141_59_flag_0_multi_321_9768_len_331806_104